Path2Models BMID000000140915: Arginine and proline metabolism
Organism: Bacillus coagulans (strain 2-6)
50 reactions and 69 genes.
The model assigns no subsystems; reactions are grouped by the KEGG pathway of their KEGG reaction, so a group may be only a fragment of its pathway. Arrows are two-way because the pipeline did not curate directions.

1. L-Glutamate:ammonia ligase (ADP-forming), EC 6.3.1.2
   H(+) + L-glutamine zwitterion + ADP + phosphate <=> NH4(+) + ATP + L-glutamate  (intracellular)
   Genes: BCO26_1501 or MetaCyc_GHC1_1523_MONOMER

2. L-glutamate:NAD+ oxidoreductase (deaminating), EC 1.4.1.2, 1.4.1.3, 1.4.1.4
   H2O + NAD(+) + L-glutamate <=> H(+) + NADH(2-) + NH4(+) + 2-oxoglutarate  (intracellular)
   Genes: BCO26_1576 or BCO26_0599 or BCO26_1525 or BCO26_2330 or BCO26_2331

3. L-Ornithine:2-oxo-acid aminotransferase, EC 2.6.1.13
   L-ornithinium(1+) + 2-oxoglutarate <=> L-glutamic 5-semialdehyde zwitterion + L-glutamate  (intracellular)
   Genes: BCO26_2515

4. L-Glutamate 5-semialdehyde:NAD+ oxidoreductase, EC 1.5.1.12
   H2O + L-glutamic 5-semialdehyde zwitterion + NAD(+) <=> 2 H(+) + NADH(2-) + L-glutamate  (intracellular)
   Genes: BCO26_2004

5. (S)-1-pyrroline-5-carboxylate:NAD+ oxidoreductase, EC 1.5.1.-, 1.5.1.12
   2 H2O + (S)-1-pyrroline-5-carboxylate + NAD(+) <=> H(+) + NADH(2-) + L-glutamate  (intracellular)
   Genes: BCO26_2004

6. (S)-1-pyrroline-5-carboxylate:NADP+ oxidoreductase, EC 1.5.1.12
   2 H2O + (S)-1-pyrroline-5-carboxylate + NADP(+) <=> H(+) + NADPH + L-glutamate  (intracellular)
   Genes: BCO26_2004 or MetaCyc_GHC1_2027_MONOMER

7. acetyl-CoA:L-glutamate N-acetyltransferase, EC 2.1.4.1, 2.3.1.1
   H(+) + CoA + N-acetyl-L-glutamate(2-) <=> acetyl-CoA(4-) + L-glutamate  (intracellular)
   Genes: BCO26_1478 or MetaCyc_GHC1_1500_MONOMER

8. N2-Acetyl-L-ornithine:L-glutamate N-acetyltransferase, EC 2.3.1.35
   L-ornithinium(1+) + N-acetyl-L-glutamate(2-) <=> N(2)-acetyl-L-ornithine zwitterion + L-glutamate  (intracellular)
   Genes: BCO26_1478

9. N2-Acetyl-L-ornithine amidohydrolase, EC 3.5.1.14, 3.5.1.16
   H2O + N(2)-acetyl-L-ornithine zwitterion <=> L-ornithinium(1+) + acetate  (intracellular)
   Genes: BCO26_1478 or MetaCyc_GHC1_118_MONOMER

10. Carbamoyl-phosphate:L-ornithine carbamoyltransferase, EC 2.1.3.3
   H(+) + L-citrulline zwitterion + phosphate <=> L-ornithinium(1+) + carbamoyl phosphate(2-)  (intracellular)
   Genes: BCO26_1473 or MetaCyc_GHC1_1495_MONOMER

11. L-Arginine amidinohydrolase, EC 3.5.3.1
   H2O + L-argininium(1+) <=> L-ornithinium(1+) + urea  (intracellular)
   Genes: BCO26_0171 or MetaCyc_GHC1_187_MONOMER or MetaCyc_GHC1_575_MONOMER

12. L-ornithine ammonia-lyase (cyclizing; L-proline-forming), EC 4.3.1.12
   L-ornithinium(1+) <=> L-proline + NH4(+)  (intracellular)
   Genes: BCO26_2142 or MetaCyc_GHC1_2188_MONOMER

13. Urea amidohydrolase, EC 3.5.1.5
   2 H(+) + urea + H2O <=> CO(2) + 2 NH4(+)  (intracellular)
   Genes: BCO26_2491 or BCO26_2492 or BCO26_2493 or MetaCyc_GHC1_2557_MONOMER or MetaCyc_GHC1_2558_MONOMER or MetaCyc_GHC1_2559_MONOMER

14. carboxyspermidine carboxy-lyase (spermidine-forming), EC 4.1.1.-, 4.1.1.96
   H(+) + carboxyspermidine <=> spermidine(3+) + CO(2)  (intracellular)
   Genes: BCO26_2924

15. carboxynorspermidine carboxy-lyase (norspermidine-forming), EC 4.1.1.-, 4.1.1.96
   H(+) + carboxynorspermidine <=> CO(2) + bis(3-azaniumylpropyl)azanium  (intracellular)
   Genes: BCO26_2924 or MetaCyc_GHC1_2999_MONOMER

16. L-arginine carboxy-lyase (agmatine-forming), EC 4.1.1.19
   H(+) + L-argininium(1+) <=> CO(2) + agmatinium(2+)  (intracellular)
   Genes: MetaCyc_GHC1_989_MONOMER

17. Agmatine amidinohydrolase, EC 3.5.3.11
   H2O + agmatinium(2+) <=> urea + putrescine  (intracellular)
   Genes: BCO26_2840 or MetaCyc_GHC1_2915_MONOMER

18. urea-1-carboxylate amidohydrolase, EC 3.5.1.54
   3 H(+) + urea-1-carboxylate + H2O <=> 2 CO(2) + 2 NH4(+)  (intracellular)
   Genes: MetaCyc_GHC1_2675_MONOMER

19. Carbon-dioxide:ammonia ligase (ADP-forming,carbamate-phosphorylating), EC 6.3.4.16
   3 H(+) + carbamoyl phosphate(2-) + 2 ADP + phosphate <=> CO(2) + NH4(+) + H2O + 2 ATP  (intracellular)
   Genes: MetaCyc_GHC1_1066_MONOMER or MetaCyc_GHC1_1067_MONOMER or MetaCyc_GHC1_1496_MONOMER or MetaCyc_GHC1_1497_MONOMER

20. ATP:carbamate phosphotransferase, EC 2.7.2.2
   2 H(+) + carbamoyl phosphate(2-) + ADP <=> CO(2) + NH4(+) + ATP  (intracellular)

21. 4-Guanidinobutanamide amidohydrolase, EC 3.5.1.4
   H2O + 4-guanidiniumylbutanamide(1+) <=> 4-guanidinobutanoic acid zwitterion + NH4(+)  (intracellular)
   Genes: BCO26_0549 or BCO26_0888 or BCO26_0952 or MetaCyc_GHC1_565_MONOMER or MetaCyc_GHC1_908_MONOMER

22. L-Glutamine amidohydrolase, EC 1.4.1.13, 1.4.7.1, 3.5.1.2, 3.5.1.38, 4.3.3.6, 6.3.5.4, 6.3.5.5
   H2O + L-glutamine zwitterion <=> NH4(+) + L-glutamate  (intracellular)
   Genes: BCO26_1501 or MetaCyc_GHC1_1066_MONOMER or MetaCyc_GHC1_1067_MONOMER or MetaCyc_GHC1_1496_MONOMER or MetaCyc_GHC1_1497_MONOMER or MetaCyc_GHC1_2088_MONOMER or MetaCyc_GHC1_2395_MONOMER or MetaCyc_GHC1_2958_MONOMER

23. L-erythro-4-hydroxyglutamate:2-oxoglutarate aminotransferase, EC 2.6.1.1, 2.6.1.23
   2-oxoglutarate + 4-hydroxy-L-glutamate(1-) <=> L-glutamate + D-4-hydroxy-2-oxoglutarate  (intracellular)
   Genes: BCO26_0599 or BCO26_1525 or BCO26_2051

24. D-Aspartate:2-oxoglutarate aminotransferase, EC 2.6.1.21
   4-hydroxy-L-glutamate(1-) + oxaloacetate <=> D-4-hydroxy-2-oxoglutarate + D-aspartate(1-)  (intracellular)
   Genes: BCO26_2051 or BCO26_0599 or BCO26_1525

25. ATP:L-glutamate 5-phosphotransferase, EC 2.7.2.11
   ATP + L-glutamate <=> L-gamma-glutamyl phosphate(2-) + ADP  (intracellular)
   Genes: BCO26_1458 or MetaCyc_GHC1_1480_MONOMER

26. L-glutamate-5-semialdehyde:NADP+ 5-oxidoreductase (phosphorylating), EC 1.2.1.41
   H(+) + L-gamma-glutamyl phosphate(2-) + NADPH <=> L-glutamic 5-semialdehyde zwitterion + NADP(+) + phosphate  (intracellular)
   Genes: BCO26_1457 or MetaCyc_GHC1_1479_MONOMER

27. R03314
   H(+) + H2O + (S)-1-pyrroline-5-carboxylate <=> L-glutamic 5-semialdehyde zwitterion  (intracellular)

28. N-acetyl-L-glutamate-5-semialdehyde:NADP+ 5-oxidoreductase (phosphrylating), EC 1.2.1.38
   H(+) + N-acetyl-L-gamma-glutamyl phosphate(3-) + NADPH <=> 2-acetamido-5-oxopentanoate + NADP(+) + phosphate  (intracellular)
   Genes: BCO26_1479 or MetaCyc_GHC1_1501_MONOMER

29. N2-Acetyl-L-ornithine:2-oxoglutarate aminotransferase, EC 2.6.1.11
   2-oxoglutarate + N(2)-acetyl-L-ornithine zwitterion <=> 2-acetamido-5-oxopentanoate + L-glutamate  (intracellular)
   Genes: MetaCyc_GHC1_1498_MONOMER

30. L-Glutamate:NADP+ oxidoreductase (deaminating), EC 1.4.1.13, 1.4.1.2, 1.4.1.3, 1.4.1.4
   H2O + NADP(+) + L-glutamate <=> H(+) + NH4(+) + 2-oxoglutarate + NADPH  (intracellular)
   Genes: BCO26_0599 or BCO26_1525 or BCO26_1576 or BCO26_2330 or BCO26_2331 or MetaCyc_GHC1_2395_MONOMER

31. 4-(Glutamylamino)butanoate amidohydrolase, EC 3.5.1.94
   4-(L-gamma-glutamylamino)butanoate + H2O <=> 4-aminobutanoate + L-glutamate  (intracellular)
   Genes: MetaCyc_GHC1_2307_MONOMER

32. 4-Aminobutyraldehyde:NAD+ oxidoreductase, EC 1.2.1.3
   H2O + 4-ammoniobutanal + NADP(+) <=> 2 H(+) + 4-aminobutanoate + NADPH  (intracellular)
   Genes: BCO26_2141

33. 4-aminobutanal:NAD+ 1-oxidoreductase, EC 1.2.1.-, 1.2.1.19, 1.2.1.3
   H2O + 4-ammoniobutanal + NAD(+) <=> 2 H(+) + NADH(2-) + 4-aminobutanoate  (intracellular)
   Genes: BCO26_2141

34. L-Proline:NAD+ 5-oxidoreductase, EC 1.5.1.2, 1.5.99.8
   H(+) + H(+) + NADH(2-) + (S)-1-pyrroline-5-carboxylate <=> L-proline + NAD(+)  (intracellular)
   Genes: BCO26_1628 or BCO26_2003

35. trans-4-Hydroxy-L-proline:NAD+ 5-oxidoreductase, EC 1.5.1.12, 1.5.1.2
   H(+) + H(+) + NADH(2-) + 1-pyrroline-3-hydroxy-5-carboxylate <=> NAD(+) + trans-4-hydroxy-L-proline zwitterion  (intracellular)
   Genes: BCO26_1628

36. trans-4-Hydroxy-L-proline:NADP+ 5-oxidoreductase, EC 1.5.1.12, 1.5.1.2
   H(+) + H(+) + NADPH + 1-pyrroline-3-hydroxy-5-carboxylate <=> NADP(+) + trans-4-hydroxy-L-proline zwitterion  (intracellular)
   Genes: BCO26_1628

37. trans-4-Hydroxy-L-proline:(acceptor) oxidoreductase, EC 1.5.-.-, 1.5.1.12, 1.5.99.8
   H(+) + FADH2 + 1-pyrroline-3-hydroxy-5-carboxylate <=> trans-4-hydroxy-L-proline zwitterion + FAD  (intracellular)
   Genes: BCO26_1628

38. L-Proline:NADP+ 5-oxidoreductase, EC 1.5.1.2
   2 H(+) + (S)-1-pyrroline-5-carboxylate + NADPH <=> L-proline + NADP(+)  (intracellular)
   Genes: BCO26_1628 or BCO26_2003 or MetaCyc_GHC1_1650_MONOMER

39. L-1-Pyrroline-3-hydroxy-5-carboxylate:NADP+ oxidoreductase, EC 1.5.1.12
   2 H2O + NADP(+) + 1-pyrroline-3-hydroxy-5-carboxylate <=> H(+) + 4-hydroxy-L-glutamate(1-) + NADPH  (intracellular)
   Genes: BCO26_2004

40. L-1-Pyrroline-3-hydroxy-5-carboxylate:NAD+ oxidoreductase, EC 1.5.1.-, 1.5.1.12
   2 H2O + NAD(+) + 1-pyrroline-3-hydroxy-5-carboxylate <=> H(+) + NADH(2-) + 4-hydroxy-L-glutamate(1-)  (intracellular)
   Genes: BCO26_2004 or MetaCyc_GHC1_2027_MONOMER

41. L-erythro-4-Hydroxyglutamate:NAD+ oxidoreductase, EC 1.5.1.12, 1.5.99.8
   H2O + L-4-hydroxyglutamate semialdehyde + NAD(+) <=> 2 H(+) + NADH(2-) + 4-hydroxy-L-glutamate(1-)  (intracellular)
   Genes: BCO26_2004 or BCO26_2003

42. N4-Acetylaminobutanal:NAD+ oxidoreductase, EC 1.2.1.3
   2 H(+) + NADH(2-) + 4-acetamidobutanoate <=> 4-acetamidobutanal + H2O + NAD(+)  (intracellular)
   Genes: BCO26_2141 or MetaCyc_GHC1_804_MONOMER or MetaCyc_GHC1_1298_MONOMER or MetaCyc_GHC1_2187_MONOMER

43. N-succinyl-L-glutamate 5-semialdehyde:NAD+ oxidoreductase, EC 1.2.1.71
   2 H(+) + NADH(2-) + N-(3-carboxylatopropanoyl)-L-glutamate(3-) <=> N-succinyl-L-glutamic 5-semialdehyde(2-) + H2O + NAD(+)  (intracellular)
   Genes: MetaCyc_GHC1_804_MONOMER or MetaCyc_GHC1_1298_MONOMER or MetaCyc_GHC1_2187_MONOMER

44. N-(omega)-Hydroxyarginine,NADPH:oxygen oxidoreductase (nitric-oxide-forming), EC 1.14.13.165, 1.14.13.39
   H(+) + 2 H2O + 2 L-citrulline zwitterion + 2 nitric oxide + NADP(+) <=> 2 H(+) + 2 N(omega)-hydroxyarginine + 2 dioxygen + NADPH  (intracellular)
   Genes: MetaCyc_GHC1_229_MONOMER or MetaCyc_GHC1_1787_MONOMER

45. L-Arginine,NADPH:oxygen oxidoreductase (N-(omega)-hydroxyarginine-forming), EC 1.14.13.165, 1.14.13.39
   H(+) + dioxygen + NADPH + L-argininium(1+) <=> H(+) + N(omega)-hydroxyarginine + H2O + NADP(+)  (intracellular)
   Genes: MetaCyc_GHC1_229_MONOMER or MetaCyc_GHC1_1787_MONOMER

46. L-Arginine,NADPH:oxygen oxidoreductase (nitric-oxide-forming), EC 1.14.13.165, 1.14.13.39
   4 H2O + 2 L-citrulline zwitterion + 2 nitric oxide + 3 NADP(+) <=> H(+) + 4 dioxygen + 3 NADPH + 2 L-argininium(1+)  (intracellular)
   Genes: MetaCyc_GHC1_229_MONOMER or MetaCyc_GHC1_1787_MONOMER

47. 2-(Nomega-L-arginino)succinate arginine-lyase (fumarate-forming), EC 4.3.2.1
   L-argininium(1+) + fumarate(2-) <=> (N(omega)-L-arginino)succinate(1-)  (intracellular)
   Genes: BCO26_1471 or MetaCyc_GHC1_1493_MONOMER

48. L-Citrulline:L-aspartate ligase (AMP-forming), EC 6.3.4.5
   H(+) + diphosphate(3-) + AMP + (N(omega)-L-arginino)succinate(1-) <=> L-citrulline zwitterion + ATP + L-aspartate(1-)  (intracellular)
   Genes: BCO26_1472 or MetaCyc_GHC1_1494_MONOMER

49. L-proline:(acceptor) oxidoreductase, EC 1.5.99.8
   H(+) + AH2 + (S)-1-pyrroline-5-carboxylate <=> L-proline + an oxidized electron acceptor  (intracellular)
   Genes: BCO26_2003 or BCO26_1628 or MetaCyc_GHC1_2026_MONOMER

50. ATP:N-acetyl-L-glutamate 5-phosphotransferase, EC 2.7.2.8
   ATP + N-acetyl-L-glutamate(2-) <=> N-acetyl-L-gamma-glutamyl phosphate(3-) + ADP  (intracellular)
   Genes: BCO26_1477 or MetaCyc_GHC1_1499_MONOMER